One subsystem of AGORA2 Enterococcus faecalis TX0470, a genome-scale metabolic model of Enterococcus faecalis TX0470, version 2.01: 6 reactions and 14 genes.

reaction | equation | compartment | EC | gene rule | PMID
S-Alkyl-L-cysteine S-oxide alkyl-sulfenate-lyase | S-Alkyl-L-cysteine S-oxide <-> 2-aminoacrylic acid + Alkyl sulfenate | cytosol | - | HMPREF9510_RS06060 or HMPREF9510_RS09030 | -
thiol-containing-reductant:hydroperoxide oxidoreductase | 2 Aryl thiol + Hydroperoxide <-> H2O + alcohol + Oxidized thiol-containing reductant (R-S-S-R) | cytosol | - | WP_002407840.1 or WP_002392855.1 | -
2-mercaptoethanesulfonate,acetoacetate:NADP+ oxidoreductase | Acetoacetate + Coenzyme M + NADP+ <-> CO2 + NADPH + 2-(2-Oxopropylthio)ethanesulfonate | cytosol | - | WP_002357780.1 or WP_010826986.1 | -
S-Methyl-3-phospho-1-thio-D-glycerate phosphohydrolase | H2O + S-Methyl-3-phospho-1-thio-D-glycerate <-> H+ + S-Methyl-1-thio-D-glycerate + phosphate | cytosol | - | HMPREF9510_RS09130 | -
Thioredoxin reductase (EC 1.8.1.9) | H+ + NADPH + Oxidized thioredoxin <-> NADP+ + Reduced thioredoxin | cytosol | 1.8.1.9 | HMPREF9510_RS04230 or HMPREF9510_RS09045 | -
Thiosulfate thiol sulfurtransferase | 2 Reduced glutathione + thiosulfate(2-) <-> Oxidized glutathione + Hydrogen sulfide + Sulfite | cytosol | - | HMPREF9510_RS11310 or WP_002407488.1 or WP_002407165.1 or WP_002356959.1 or HMPREF9510_RS06950 | -

Genes: HMPREF9510_RS06060, HMPREF9510_RS09030, WP_002407840.1, WP_002392855.1, WP_002357780.1, WP_010826986.1, HMPREF9510_RS09130, HMPREF9510_RS04230, HMPREF9510_RS09045, HMPREF9510_RS11310, WP_002407488.1, WP_002407165.1, WP_002356959.1, HMPREF9510_RS06950

Subsystem: Sulfur metabolism